Vitamin A metabolism in Bacillus cereus BMG1 7
Subsystem of AGORA2 Bacillus cereus BMG1 7, a genome-scale metabolic model of Bacillus cereus BMG1 7, version 2.01. It holds 4 reactions and 10 genes.

1. Retinol Dehydrogenase (All-Trans), EC 1.1.1.1, 1.1.1.105
   NAD+ + All-trans-Retinol <=> H+ + NADH + All-trans-Retinal  (cytosol)
   Genes: IES_RS04330 or WP_000901744.1 or IES_RS29520 or WP_000645260.1 or WP_001158668.1 or IES_RS31450 or WP_000644549.1
   Rhea 21287; KEGG R02124; MetaNetX MNXR103439

2. Retinol Isomerase (11-Cis), EC 5.2.1.7
   All-trans-Retinol <=> 11-cis-retinol  (cytosol)
   Genes: WP_001231038.1
   MetaNetX MNXR104002

3. Long-Chain-Alcohol O-Fatty-Acyltransferase, EC 2.3.1.75, 2.3.1.76, 2.3.1.135
   Palmitoyl-CoA (n-C16:0CoA) + 11-cis-retinol <=> 11-Cis-Retinyl-Palmitate + CoA  (cytosol)
   Genes: WP_000067225.1 or IES_RS24725
   KEGG R08381

4. Acyl-CoA:retinol O-acyltransferase
   Acyl coenzyme A + All-trans-Retinol <=> Retinyl Ester + CoA + H+  (cytosol)
   Genes: WP_000067225.1 or IES_RS24725

Genes: WP_000067225.1, IES_RS24725, IES_RS04330, WP_000901744.1, IES_RS29520, WP_000645260.1, WP_001158668.1, IES_RS31450, WP_000644549.1, WP_001231038.1